One subsystem of E3R11_ (sirno/niche_expansion_data), a genome-scale metabolic model of an organism or community that the file does not name: 203 reactions and 124 genes (part 1 of 2).
The model file names no subsystems; reactions are grouped by the subsystem or pathway that their identifiers have in BiGG, VMH, KEGG or MetaCyc, so a group may be only a fragment of its pathway.

reaction | equation | compartment | EC | gene rule | PMID
1,4-alpha-D-glucan transport via ABC system (periplasm) | ATP [cytosol] + H2O [cytosol] + 1,4-alpha-D-glucan [periplasm] => 1,4-alpha-D-glucan [cytosol] + ADP [cytosol] + H+ [cytosol] + Phosphate [cytosol] | several | - | (SEED_fig_6666666_304737_peg_2965 and SEED_fig_6666666_304737_peg_2966) or (SEED_fig_6666666_304737_peg_2963 and SEED_fig_6666666_304737_peg_2964 and SEED_fig_6666666_304737_peg_2965 and SEED_fig_6666666_304737_peg_2966) | -
2-Acyl-sn-glycero-3-phosphoethanolamine (n-C12:0) transporter via facilitated diffusion (periplasm) | 2-Acyl-sn-glycero-3-phosphoethanolamine (n-C12:0) [periplasm] => 2-Acyl-sn-glycero-3-phosphoethanolamine (n-C12:0) [cytosol] | several | - | - | -
2-Acyl-sn-glycero-3-phosphoethanolamine (n-C14:0) transporter via facilitated diffusion (periplasm) | 2-Acyl-sn-glycero-3-phosphoethanolamine (n-C14:0) [periplasm] => 2-Acyl-sn-glycero-3-phosphoethanolamine (n-C14:0) [cytosol] | several | - | - | -
2-Acyl-sn-glycero-3-phosphoethanolamine (n-C14:1) transporter via facilitated diffusion (periplasm) | 2-Acyl-sn-glycero-3-phosphoethanolamine (n-C14:1) [periplasm] => 2-Acyl-sn-glycero-3-phosphoethanolamine (n-C14:1) [cytosol] | several | - | - | -
2-Acyl-sn-glycero-3-phosphoethanolamine (n-C16:1) transporter via facilitated diffusion (periplasm) | 2-Acyl-sn-glycero-3-phosphoethanolamine (n-C16:1) [periplasm] => 2-Acyl-sn-glycero-3-phosphoethanolamine (n-C16:1) [cytosol] | several | - | - | -
2-Acyl-sn-glycero-3-phosphoethanolamine (n-C18:1) transporter via facilitated diffusion (periplasm) | 2-Acyl-sn-glycero-3-phosphoethanolamine (n-C18:1) [periplasm] => 2-Acyl-sn-glycero-3-phosphoethanolamine (n-C18:1) [cytosol] | several | - | - | -
2-Acyl-sn-glycero-3-phosphoglycerol (n-C12:0) transporter via facilitated diffusion (periplasm) | 2-Acyl-sn-glycero-3-phosphoglycerol (n-C12:0) [periplasm] => 2-Acyl-sn-glycero-3-phosphoglycerol (n-C12:0) [cytosol] | several | - | - | -
2-Acyl-sn-glycero-3-phosphoglycerol (n-C14:0) transporter via facilitated diffusion (periplasm) | 2-Acyl-sn-glycero-3-phosphoglycerol (n-C14:0) [periplasm] => 2-Acyl-sn-glycero-3-phosphoglycerol (n-C14:0) [cytosol] | several | - | - | -
2-Acyl-sn-glycero-3-phosphoglycerol (n-C14:1) transporter via facilitated diffusion (periplasm) | 2-Acyl-sn-glycero-3-phosphoglycerol (n-C14:1) [periplasm] => 2-Acyl-sn-glycero-3-phosphoglycerol (n-C14:1) [cytosol] | several | - | - | -
2-Acyl-sn-glycero-3-phosphoglycerol (n-C16:1) transporter via facilitated diffusion (periplasm) | 2-Acyl-sn-glycero-3-phosphoglycerol (n-C16:1) [periplasm] => 2-Acyl-sn-glycero-3-phosphoglycerol (n-C16:1) [cytosol] | several | - | - | -
2-Acyl-sn-glycero-3-phosphoglycerol (n-C18:0) transporter via facilitated diffusion (periplasm) | 2-Acyl-sn-glycero-3-phosphoglycerol (n-C18:0) [periplasm] => 2-Acyl-sn-glycero-3-phosphoglycerol (n-C18:0) [cytosol] | several | - | - | -
3,4DHBZ1t LPAREN pp RPAREN | H+ [periplasm] + 3,4-Dihydroxybenzoate [periplasm] <=> H+ [cytosol] + 3,4-Dihydroxybenzoate [cytosol] | several | - | - | -
H+/Isovalerate symport (periplasm) | H+ [periplasm] + 3-Methylbutanoic acid [periplasm] => H+ [cytosol] + 3-Methylbutanoic acid [cytosol] | several | - | SEED_fig_6666666_304737_peg_3335 | -
Na+/Isovalerate symport (periplasm) | Sodium [periplasm] + 3-Methylbutanoic acid [periplasm] => Sodium [cytosol] + 3-Methylbutanoic acid [cytosol] | several | - | SEED_fig_6666666_304737_peg_3335 | -
4-hydroxybenzoaldehyde transport in via proton symport  (periplasm) | H+ [periplasm] + 4-Hydroxybenzaldehyde [periplasm] => H+ [cytosol] + 4-Hydroxybenzaldehyde [cytosol] | several | - | - | -
4 hydroxyphenylacetate transport in via proton symport periplasm | H+ [periplasm] + 4-Hydroxyphenylacetate [periplasm] => H+ [cytosol] + 4-Hydroxyphenylacetate [cytosol] | several | - | SEED_fig_6666666_304737_peg_292 | -
4-hydroxy-L-threonine transport | H+ [periplasm] + 4-Hydroxy-L-threonine [periplasm] <=> 4-Hydroxy-L-threonine [cytosol] + H+ [cytosol] | several | - | - | -
Acetoacetate transport via proton symport  (periplasm) | Acetoacetate [periplasm] + H+ [periplasm] <=> Acetoacetate [cytosol] + H+ [cytosol] | several | - | - | -
Acetaldehyde reversible transport (periplasm) | Acetaldehyde [periplasm] <=> Acetaldehyde [cytosol] | several | - | none (spontaneous) | -
N-Acetyl-D-glucosamine transport via PEP:Pyr PTS  (periplasm) | Phosphoenolpyruvate [cytosol] + N-Acetyl-D-glucosamine [periplasm] => N-Acetyl-D-glucosamine 6-phosphate [cytosol] + Pyruvate [cytosol] | several | - | (SEED_fig_6666666_304737_peg_1635 and SEED_fig_6666666_304737_peg_1636) or (SEED_fig_6666666_304737_peg_1636 and SEED_fig_6666666_304737_peg_2789) or (SEED_fig_6666666_304737_peg_145 and SEED_fig_6666666_304737_peg_1634 and SEED_fig_6666666_304737_peg_1636) or (SEED_fig_6666666_304737_peg_145 and SEED_fig_6666666_304737_peg_1634 and SEED_fig_6666666_304737_peg_1635 and SEED_fig_6666666_304737_peg_1636) | -
Pyruvate reversible transport via proton symport (periplasm) | H+ [periplasm] + Pyruvate [periplasm] <=> H+ [cytosol] + Pyruvate [cytosol] | several | - | SEED_fig_6666666_304737_peg_3335 | -
N-acetyl-D-mannosamine transport via PTS  (periplasm) | Phosphoenolpyruvate [cytosol] + N-Acetyl-D-mannosamine [periplasm] => N-Acetyl-D-mannosamine 6-phosphate [cytosol] + Pyruvate [cytosol] | several | - | SEED_fig_6666666_304737_peg_1636 or (SEED_fig_6666666_304737_peg_1635 and SEED_fig_6666666_304737_peg_1636) | -
N-acetylmuramate transport via PEP:Pyr PTS (periplasm) | Phosphoenolpyruvate [cytosol] + N-Acetylmuramate [periplasm] => N-acetylmuramate 6-phosphate [cytosol] + Pyruvate [cytosol] | several | - | SEED_fig_6666666_304737_peg_1634 and SEED_fig_6666666_304737_peg_1635 and SEED_fig_6666666_304737_peg_1636 | -
O-Acetyl-L-serine export via facilitated transport | O-Acetyl-L-serine [cytosol] => O-Acetyl-L-serine [periplasm] | several | - | SEED_fig_6666666_304737_peg_2421 | -
Acetate reversible transport via proton symport (periplasm) | Acetate [periplasm] + H+ [periplasm] <=> Acetate [cytosol] + H+ [cytosol] | several | - | SEED_fig_6666666_304737_peg_3335 | -
Na+/Acetate symport (periplasm) | Acetate [periplasm] + Sodium [periplasm] <=> Acetate [cytosol] + Sodium [cytosol] | several | - | SEED_fig_6666666_304737_peg_3335 | -
Adenine transport via proton symport (reversible) (periplasm) | Adenine [periplasm] + H+ [periplasm] <=> Adenine [cytosol] + H+ [cytosol] | several | - | SEED_fig_6666666_304737_peg_2062 | -
L-alanine transport via ABC system (periplasm) | ATP [cytosol] + H2O [cytosol] + L-Alanine [periplasm] => ADP [cytosol] + L-Alanine [cytosol] + H+ [cytosol] + Phosphate [cytosol] | several | - | SEED_fig_6666666_304737_peg_106 | -
D-alanyl-D-alanine (DalaDala) transport via ABC system (periplasm) | ATP [cytosol] + H2O [cytosol] + D-Alanyl-D-alanine [periplasm] => ADP [cytosol] + D-Alanyl-D-alanine [cytosol] + H+ [cytosol] + Phosphate [cytosol] | several | - | SEED_fig_6666666_304737_peg_486 or SEED_fig_6666666_304737_peg_487 or (SEED_fig_6666666_304737_peg_484 and SEED_fig_6666666_304737_peg_486) or (SEED_fig_6666666_304737_peg_486 and SEED_fig_6666666_304737_peg_487) or (SEED_fig_6666666_304737_peg_484 and SEED_fig_6666666_304737_peg_485 and SEED_fig_6666666_304737_peg_997) or (SEED_fig_6666666_304737_peg_484 and SEED_fig_6666666_304737_peg_485 and SEED_fig_6666666_304737_peg_996 and SEED_fig_6666666_304737_peg_997) or (SEED_fig_6666666_304737_peg_484 and SEED_fig_6666666_304737_peg_485 and SEED_fig_6666666_304737_peg_995 and SEED_fig_6666666_304737_peg_996 and SEED_fig_6666666_304737_peg_997) | -
L-alanine transport in via sodium symport (periplasm) | L-Alanine [periplasm] + Sodium [periplasm] => L-Alanine [cytosol] + Sodium [cytosol] | several | - | SEED_fig_6666666_304737_peg_2105 | -
Arbutin transport via PEP:Pyr PTS (periplasm) | Phosphoenolpyruvate [cytosol] + Arbutin [periplasm] => Arbutin 6-phosphate [cytosol] + Pyruvate [cytosol] | several | - | SEED_fig_6666666_304737_peg_1635 and SEED_fig_6666666_304737_peg_1636 | -
L-arginine transport via ABC system (periplasm) | ATP [cytosol] + H2O [cytosol] + L-Arginine [periplasm] => ADP [cytosol] + L-Arginine [cytosol] + H+ [cytosol] + Phosphate [cytosol] | several | 3.6.3.21 | SEED_fig_6666666_304737_peg_3020 or SEED_fig_6666666_304737_peg_3614 or SEED_fig_6666666_304737_peg_4420 or (SEED_fig_6666666_304737_peg_2418 and SEED_fig_6666666_304737_peg_3655) or (SEED_fig_6666666_304737_peg_3653 and SEED_fig_6666666_304737_peg_3655) or (SEED_fig_6666666_304737_peg_2418 and SEED_fig_6666666_304737_peg_3653 and SEED_fig_6666666_304737_peg_3655) or (SEED_fig_6666666_304737_peg_1257 and SEED_fig_6666666_304737_peg_1258 and SEED_fig_6666666_304737_peg_1259 and SEED_fig_6666666_304737_peg_1260) or (SEED_fig_6666666_304737_peg_3652 and SEED_fig_6666666_304737_peg_3653 and SEED_fig_6666666_304737_peg_3654 and SEED_fig_6666666_304737_peg_3655) | -
Arsenite transporter via sodium antiport (periplasm) | Arsenite [cytosol] + Sodium [periplasm] => Sodium [cytosol] + Arsenite [periplasm] | several | - | - | -
Arsenate reversible transport via symport (periplasm) | H+ [periplasm] + Arsenate [periplasm] <=> Arsenate [cytosol] + H+ [cytosol] | several | - | - | -
L-aspartate transport via ABC system (periplasm) | ATP [cytosol] + H2O [cytosol] + L-Aspartate [periplasm] => ADP [cytosol] + L-Aspartate [cytosol] + H+ [cytosol] + Phosphate [cytosol] | several | 3.6.3.21 | SEED_fig_6666666_304737_peg_3022 or (SEED_fig_6666666_304737_peg_3019 and SEED_fig_6666666_304737_peg_3022) or (SEED_fig_6666666_304737_peg_1257 and SEED_fig_6666666_304737_peg_1258 and SEED_fig_6666666_304737_peg_1259 and SEED_fig_6666666_304737_peg_1260) | -
L-asparate transport via proton symport (3 H) (periplasm) | L-Aspartate [periplasm] + 3 H+ [periplasm] => L-Aspartate [cytosol] + 3 H+ [cytosol] | several | - | SEED_fig_6666666_304737_peg_3328 | -
L-aspartate transport in via proton symport (periplasm) | L-Aspartate [periplasm] + H+ [periplasm] => L-Aspartate [cytosol] + H+ [cytosol] | several | - | SEED_fig_6666666_304737_peg_342 | -
Butanesulfonate transport via ABC system (periplasm) | ATP [cytosol] + H2O [cytosol] + Butanesulfonate [periplasm] => ADP [cytosol] + Butanesulfonate [cytosol] + H+ [cytosol] + Phosphate [cytosol] | several | - | SEED_fig_6666666_304737_peg_106 or SEED_fig_6666666_304737_peg_436 or (SEED_fig_6666666_304737_peg_1379 and SEED_fig_6666666_304737_peg_2577) | -
Butyrate transport via proton symport, reversible (periplasm) | Butyrate (n-C4:0) [periplasm] + H+ [periplasm] <=> Butyrate (n-C4:0) [cytosol] + H+ [cytosol] | several | - | SEED_fig_6666666_304737_peg_3335 | -
Butyrate transport via sodium symport (periplasm) | Butyrate (n-C4:0) [periplasm] + Sodium [periplasm] => Butyrate (n-C4:0) [cytosol] + Sodium [cytosol] | several | - | SEED_fig_6666666_304737_peg_3335 | -
Benzaldehyde transport in via proton symport (periplasm) | H+ [periplasm] + Benzaldehyde [periplasm] => H+ [cytosol] + Benzaldehyde [cytosol] | several | - | - | -
Cadmium (Cd+2) transport out via proton antiport (periplasm) | Cadmium [cytosol] + H+ [periplasm] + Potassium [periplasm] => H+ [cytosol] + Potassium [cytosol] + Cadmium [periplasm] | several | - | (SEED_fig_6666666_304737_peg_1004 and SEED_fig_6666666_304737_peg_1610) or (SEED_fig_6666666_304737_peg_1004 and SEED_fig_6666666_304737_peg_2660) | -
Cellobiose transport via PEPPyr PTS | Phosphoenolpyruvate [cytosol] + Cellobiose [extracellular space] => Pyruvate [cytosol] + 6pgg c [cytosol] | several | - | SEED_fig_6666666_304737_peg_2158 | -
L-Cysteinylglycine (Cys-Gly) transport via ABC system (periplasm) | ATP [cytosol] + H2O [cytosol] + Cys-Gly [periplasm] => ADP [cytosol] + Cys-Gly [cytosol] + H+ [cytosol] + Phosphate [cytosol] | several | - | (SEED_fig_6666666_304737_peg_484 and SEED_fig_6666666_304737_peg_485 and SEED_fig_6666666_304737_peg_997) or (SEED_fig_6666666_304737_peg_484 and SEED_fig_6666666_304737_peg_485 and SEED_fig_6666666_304737_peg_996 and SEED_fig_6666666_304737_peg_997) or (SEED_fig_6666666_304737_peg_484 and SEED_fig_6666666_304737_peg_485 and SEED_fig_6666666_304737_peg_995 and SEED_fig_6666666_304737_peg_996 and SEED_fig_6666666_304737_peg_997) | -
Choline transport via proton symport (periplasm) | Choline [periplasm] + H+ [periplasm] => Choline [cytosol] + H+ [cytosol] | several | - | SEED_fig_6666666_304737_peg_3161 or SEED_fig_6666666_304737_peg_429 | -
Chitobiose transport via PEP:Pyr PTS (periplasm) | Phosphoenolpyruvate [cytosol] + N,N'-diacetylchitobiose [periplasm] => Diacetylchitobiose-6-phosphate [cytosol] + Pyruvate [cytosol] | several | - | SEED_fig_6666666_304737_peg_1635 | -
CO2 transporter via diffusion (periplasm) | CO2 [periplasm] <=> CO2 [cytosol] | several | - | none (spontaneous) | -
Cobalt transport out via proton antiporter (periplasm) | Co2+ [cytosol] + H+ [periplasm] + Potassium [periplasm] => H+ [cytosol] + Potassium [cytosol] + Co2+ [periplasm] | several | - | (SEED_fig_6666666_304737_peg_1004 and SEED_fig_6666666_304737_peg_1610) or (SEED_fig_6666666_304737_peg_1004 and SEED_fig_6666666_304737_peg_2660) | -
P-cresol transport out via proton antiport (periplasm) | P-Cresol [cytosol] + H+ [periplasm] => H+ [cytosol] + P-Cresol [periplasm] | several | - | - | -
L-carnitine transport via ABC system (periplasm) | ATP [cytosol] + H2O [cytosol] + L-Carnitine [periplasm] => ADP [cytosol] + L-Carnitine [cytosol] + H+ [cytosol] + Phosphate [cytosol] | several | - | (SEED_fig_6666666_304737_peg_2521 and SEED_fig_6666666_304737_peg_2523) or (SEED_fig_6666666_304737_peg_2522 and SEED_fig_6666666_304737_peg_2523) or (SEED_fig_6666666_304737_peg_2521 and SEED_fig_6666666_304737_peg_2522 and SEED_fig_6666666_304737_peg_2523) | -
L-carnitine outward transport (H+ antiport) | L-Carnitine [periplasm] + H+ [periplasm] <=> L-Carnitine [cytosol] + H+ [cytosol] | several | - | - | -
Carnitine/butyrobetaine antiporter (periplasm) | Gamma-butyrobetaine [cytosol] + L-Carnitine [periplasm] => L-Carnitine [cytosol] + Gamma-butyrobetaine [periplasm] | several | - | - | -
Crotonobetaine transport via ABC system (periplasm) | ATP [cytosol] + H2O [cytosol] + Crotonobetaine [periplasm] => ADP [cytosol] + Crotonobetaine [cytosol] + H+ [cytosol] + Phosphate [cytosol] | several | - | (SEED_fig_6666666_304737_peg_2521 and SEED_fig_6666666_304737_peg_2523) or (SEED_fig_6666666_304737_peg_2522 and SEED_fig_6666666_304737_peg_2523) or (SEED_fig_6666666_304737_peg_2521 and SEED_fig_6666666_304737_peg_2522 and SEED_fig_6666666_304737_peg_2523) | -
Cronobetaine outward transport (H+ antiport) | Crotonobetaine [periplasm] + H+ [periplasm] <=> Crotonobetaine [cytosol] + H+ [cytosol] | several | - | - | -
Copper transport via ABC system (periplasm) | ATP [cytosol] + H2O [cytosol] + Cu2+ [periplasm] => ADP [cytosol] + Cu2+ [cytosol] + H+ [cytosol] + Phosphate [cytosol] | several | 3.6.3.4 | SEED_fig_6666666_304737_peg_4064 | -
D-lactate transport via proton symport (periplasm) | H+ [periplasm] + D-Lactate [periplasm] <=> H+ [cytosol] + D-Lactate [cytosol] | several | - | SEED_fig_6666666_304737_peg_2633 or SEED_fig_6666666_304737_peg_3493 | -
D-serine transport in via proton symport (periplasm) | H+ [periplasm] + D-Serine [periplasm] => H+ [cytosol] + D-Serine [cytosol] | several | - | - | -
Ethanol reversible transport via diffusion (periplasm) | Ethanol [periplasm] <=> Ethanol [cytosol] | several | - | none (spontaneous) | -
Formaldehyde transport via diffusion (periplasm) | Formaldehyde [periplasm] <=> Formaldehyde [cytosol] | several | - | none (spontaneous) | -
Iron (III) transport via ABC system (GTP) (periplasm) | GTP [cytosol] + H2O [cytosol] + Fe3+ [periplasm] => Fe3+ [cytosol] + GDP [cytosol] + H+ [cytosol] + Phosphate [cytosol] | several | - | SEED_fig_6666666_304737_peg_3780 | -
Enterochelin transport2 via ABC system periplasm | ATP [cytosol] + Enterochelin [cytosol] + H2O [cytosol] => ADP [cytosol] + H+ [cytosol] + Phosphate [cytosol] + Enterochelin [periplasm] | several | - | SEED_fig_6666666_304737_peg_358 | -
Formamide transport | Formamide [cytosol] <=> Formamide [periplasm] | several | - | - | -
Fructose transport via PEP:Pyr PTS (f6p generating) (periplasm) | Phosphoenolpyruvate [cytosol] + D-Fructose [periplasm] => D-Fructose 6-phosphate [cytosol] + Pyruvate [cytosol] | several | - | SEED_fig_6666666_304737_peg_1636 or (SEED_fig_6666666_304737_peg_1635 and SEED_fig_6666666_304737_peg_1636) | -
D-fructose transport via PEP:Pyr PTS (periplasm) | Phosphoenolpyruvate [cytosol] + D-Fructose [periplasm] => D-Fructose 1-phosphate [cytosol] + Pyruvate [cytosol] | several | - | SEED_fig_6666666_304737_peg_1636 or (SEED_fig_6666666_304737_peg_1635 and SEED_fig_6666666_304737_peg_1636) | -
D-fructuronate transport via proton symport, reversible (periplasm) | D-Fructuronate [periplasm] + H+ [periplasm] <=> D-Fructuronate [cytosol] + H+ [cytosol] | several | - | SEED_fig_6666666_304737_peg_68 | -
Fumarate transport via proton symport (3 H) (periplasm) | Fumarate [periplasm] + 3 H+ [periplasm] => Fumarate [cytosol] + 3 H+ [cytosol] | several | - | SEED_fig_6666666_304737_peg_3328 | -
Succinate:fumarate antiporter (periplasm) | Succinate [cytosol] + Fumarate [periplasm] <=> Fumarate [cytosol] + Succinate [periplasm] | several | - | SEED_fig_6666666_304737_peg_3328 | -
Succintate transport via proton symport (3 H) (periplasm) | 3 H+ [periplasm] + Succinate [periplasm] => 3 H+ [cytosol] + Succinate [cytosol] | several | - | SEED_fig_6666666_304737_peg_3328 | -
Sn-glycerol-3-phosphocholine transport via ABC system (periplasm) | ATP [cytosol] + H2O [cytosol] + Sn-Glycero-3-phosphocholine [periplasm] => ADP [cytosol] + Sn-Glycero-3-phosphocholine [cytosol] + H+ [cytosol] + Phosphate [cytosol] | several | - | - | -
Sn-glycerol-3-phosphoethanolamine transport via ABC system (periplasm) | ATP [cytosol] + H2O [cytosol] + Sn-Glycero-3-phospho-1-inositol [periplasm] => ADP [cytosol] + Sn-Glycero-3-phospho-1-inositol [cytosol] + H+ [cytosol] + Phosphate [cytosol] | several | - | - | -
Sn-glycerol-3-phosphoserine transport via ABC system (periplasm) | ATP [cytosol] + H2O [cytosol] + Glycerophosphoserine [periplasm] => ADP [cytosol] + Glycerophosphoserine [cytosol] + H+ [cytosol] + Phosphate [cytosol] | several | - | - | -
Galactitol transport via PEP:Pyr PTS (periplasm) | Phosphoenolpyruvate [cytosol] + Galactitol [periplasm] => Galactitol 1-phosphate [cytosol] + Pyruvate [cytosol] | several | - | SEED_fig_6666666_304737_peg_1635 and SEED_fig_6666666_304737_peg_1636 | -
D-glucosamine transport via PEP:Pyr PTS (periplasm) | Phosphoenolpyruvate [cytosol] + D-Glucosamine [periplasm] => D-Glucosamine 6-phosphate [cytosol] + Pyruvate [cytosol] | several | - | SEED_fig_6666666_304737_peg_1636 or (SEED_fig_6666666_304737_peg_1635 and SEED_fig_6666666_304737_peg_1636) | -
D-gluconate transport via proton symport, reversible (periplasm) | D-Gluconate [periplasm] + H+ [periplasm] <=> D-Gluconate [cytosol] + H+ [cytosol] | several | - | SEED_fig_6666666_304737_peg_68 | -
D-glucose transport via PEP:Pyr PTS (periplasm) | Phosphoenolpyruvate [cytosol] + D-Glucose [periplasm] => D-Glucose 6-phosphate [cytosol] + Pyruvate [cytosol] | several | - | SEED_fig_6666666_304737_peg_1636 or (SEED_fig_6666666_304737_peg_1634 and SEED_fig_6666666_304737_peg_1636) or (SEED_fig_6666666_304737_peg_1635 and SEED_fig_6666666_304737_peg_1636) or (SEED_fig_6666666_304737_peg_145 and SEED_fig_6666666_304737_peg_1634 and SEED_fig_6666666_304737_peg_1636) or (SEED_fig_6666666_304737_peg_1634 and SEED_fig_6666666_304737_peg_1635 and SEED_fig_6666666_304737_peg_1636) or (SEED_fig_6666666_304737_peg_145 and SEED_fig_6666666_304737_peg_1634 and SEED_fig_6666666_304737_peg_1635 and SEED_fig_6666666_304737_peg_1636) | -
D-glucose transport in via proton symport (periplasm) | D-Glucose [periplasm] + H+ [periplasm] => D-Glucose [cytosol] + H+ [cytosol] | several | - | SEED_fig_6666666_304737_peg_863 | -
L-glutamine transport via ABC system (periplasm) | ATP [cytosol] + H2O [cytosol] + L-Glutamine [periplasm] => ADP [cytosol] + L-Glutamine [cytosol] + H+ [cytosol] + Phosphate [cytosol] | several | 3.6.3.21 | SEED_fig_6666666_304737_peg_106 or SEED_fig_6666666_304737_peg_3020 or SEED_fig_6666666_304737_peg_3022 or (SEED_fig_6666666_304737_peg_3022 and SEED_fig_6666666_304737_peg_884) | -
L-glutamate transport via ABC system (periplasm) | ATP [cytosol] + H2O [cytosol] + L-Glutamate [periplasm] => ADP [cytosol] + L-Glutamate [cytosol] + H+ [cytosol] + Phosphate [cytosol] | several | 3.6.3.21 | SEED_fig_6666666_304737_peg_3022 or (SEED_fig_6666666_304737_peg_3019 and SEED_fig_6666666_304737_peg_3022) or (SEED_fig_6666666_304737_peg_1257 and SEED_fig_6666666_304737_peg_1258 and SEED_fig_6666666_304737_peg_1259 and SEED_fig_6666666_304737_peg_1260) | -
L-glutamate transport via proton symport, reversible (periplasm) | L-Glutamate [periplasm] + H+ [periplasm] <=> L-Glutamate [cytosol] + H+ [cytosol] | several | - | SEED_fig_6666666_304737_peg_342 or SEED_fig_6666666_304737_peg_764 | -
Na+/glutamate symport (periplasm) | L-Glutamate [periplasm] + Sodium [periplasm] => L-Glutamate [cytosol] + Sodium [cytosol] | several | - | SEED_fig_6666666_304737_peg_3411 | -
Glyceraldehyde facilitated diffusion (periplasm) | D-Glyceraldehyde [periplasm] <=> D-Glyceraldehyde [cytosol] | several | - | SEED_fig_6666666_304737_peg_4182 | -
Glycine betaine transport via ABC system (periplasm) | ATP [cytosol] + H2O [cytosol] + Glycine betaine [periplasm] => ADP [cytosol] + Glycine betaine [cytosol] + H+ [cytosol] + Phosphate [cytosol] | several | - | SEED_fig_6666666_304737_peg_2643 and SEED_fig_6666666_304737_peg_2644 and SEED_fig_6666666_304737_peg_2645 | -
Glycine betaine transport via proton symport (periplasm) | Glycine betaine [periplasm] + H+ [periplasm] => Glycine betaine [cytosol] + H+ [cytosol] | several | - | SEED_fig_6666666_304737_peg_429 | -
Sn-Glycerol 2-phosphate transport via ABC system (periplasm) | ATP [cytosol] + H2O [cytosol] + Glycerol 2-phosphate [periplasm] => ADP [cytosol] + Glycerol 2-phosphate [cytosol] + H+ [cytosol] + Phosphate [cytosol] | several | - | - | -
Glycerol-3-phosphate : phosphate antiporter (periplasm) | Phosphate [cytosol] + Glycerol 3-phosphate [periplasm] => Glycerol 3-phosphate [cytosol] + Phosphate [periplasm] | several | - | SEED_fig_6666666_304737_peg_1154 | -
Glycolate transport via proton symport, reversible (periplasm) | Glycolate [periplasm] + H+ [periplasm] <=> Glycolate [cytosol] + H+ [cytosol] | several | - | SEED_fig_6666666_304737_peg_2633 or SEED_fig_6666666_304737_peg_3493 | -
Glycerol transport via channel (periplasm) | Glycerol [cytosol] <=> Glycerol [periplasm] | several | - | SEED_fig_6666666_304737_peg_4182 (can also be spontaneous) | -
Glycine transport in via proton symport (periplasm) | Glycine [periplasm] + H+ [periplasm] => Glycine [cytosol] + H+ [cytosol] | several | - | SEED_fig_6666666_304737_peg_429 | -
Glycine transport in via sodium symport (periplasm) | Glycine [periplasm] + Sodium [periplasm] => Glycine [cytosol] + Sodium [cytosol] | several | - | SEED_fig_6666666_304737_peg_2105 | -
H2O transport via diffusion (periplasm) | H2O [periplasm] <=> H2O [cytosol] | several | - | none (spontaneous) | -
H2s transport (periplasm) | Hydrogen sulfide [cytosol] => Hydrogen sulfide [periplasm] | several | - | none (spontaneous) | -
Hydrogen transport diffusion (periplasm) | H2 [periplasm] <=> H2 [cytosol] | several | - | none (spontaneous) | -
Hexanoate transport via proton symport, reversible (periplasm) | H+ [periplasm] + Hexanoate (n-C6:0) [periplasm] <=> H+ [cytosol] + Hexanoate (n-C6:0) [cytosol] | several | - | - | -
L-histidine transport via ABC system (periplasm) | ATP [cytosol] + H2O [cytosol] + L-Histidine [periplasm] => ADP [cytosol] + H+ [cytosol] + L-Histidine [cytosol] + Phosphate [cytosol] | several | 3.6.3.21 | SEED_fig_6666666_304737_peg_106 or SEED_fig_6666666_304737_peg_3020 or SEED_fig_6666666_304737_peg_3655 or (SEED_fig_6666666_304737_peg_3653 and SEED_fig_6666666_304737_peg_3655) or (SEED_fig_6666666_304737_peg_2418 and SEED_fig_6666666_304737_peg_3653 and SEED_fig_6666666_304737_peg_3655) or (SEED_fig_6666666_304737_peg_1257 and SEED_fig_6666666_304737_peg_1258 and SEED_fig_6666666_304737_peg_1259 and SEED_fig_6666666_304737_peg_1260) | -
L-homoserineserine efflux via proton symport | L-Homoserine [cytosol] + H+ [periplasm] => H+ [cytosol] + L-Homoserine [periplasm] | several | - | SEED_fig_6666666_304737_peg_837 | -
L-isoleucine transport via ABC system (periplasm) | ATP [cytosol] + H2O [cytosol] + L-Isoleucine [periplasm] => ADP [cytosol] + H+ [cytosol] + L-Isoleucine [cytosol] + Phosphate [cytosol] | several | - | SEED_fig_6666666_304737_peg_106 or (SEED_fig_6666666_304737_peg_1257 and SEED_fig_6666666_304737_peg_1258 and SEED_fig_6666666_304737_peg_1259 and SEED_fig_6666666_304737_peg_1260) | -
L-isoleucine reversible transport via proton symport (periplasm) | H+ [periplasm] + L-Isoleucine [periplasm] <=> H+ [cytosol] + L-Isoleucine [cytosol] | several | - | SEED_fig_6666666_304737_peg_4367 | -
Indole transport via proton symport, irreversible (periplasm) | H+ [cytosol] + Indole [cytosol] => H+ [periplasm] + Indole [periplasm] | several | - | SEED_fig_6666666_304737_peg_1003 or SEED_fig_6666666_304737_peg_4270 or (SEED_fig_6666666_304737_peg_1002 and SEED_fig_6666666_304737_peg_1499) or (SEED_fig_6666666_304737_peg_1002 and SEED_fig_6666666_304737_peg_2661) or (SEED_fig_6666666_304737_peg_1002 and SEED_fig_6666666_304737_peg_1499 and SEED_fig_6666666_304737_peg_2661) | -
KDO(2)-lipid IV A transport via ABC system (periplasm) | ATP [cytosol] + H2O [cytosol] + KDO(2)-lipid IV(A) [cytosol] => ADP [cytosol] + H+ [cytosol] + Phosphate [cytosol] + KDO(2)-lipid IV(A) [periplasm] | several | - | SEED_fig_6666666_304737_peg_3667 or SEED_fig_6666666_304737_peg_455 | -
L-alanyl-D-glutamate transport in via proton symport (periplasm) | L-alanine-D-glutamate [periplasm] + H+ [periplasm] => L-alanine-D-glutamate [cytosol] + H+ [cytosol] | several | - | SEED_fig_6666666_304737_peg_2784 | -
L-alanyl-L-glutamate transport in via proton symport (periplasm) | L-alanine-L-glutamate [periplasm] + H+ [periplasm] => L-alanine-L-glutamate [cytosol] + H+ [cytosol] | several | - | SEED_fig_6666666_304737_peg_2784 | -
L-leucine transport via ABC system (periplasm) | ATP [cytosol] + H2O [cytosol] + L-Leucine [periplasm] => ADP [cytosol] + H+ [cytosol] + L-Leucine [cytosol] + Phosphate [cytosol] | several | - | SEED_fig_6666666_304737_peg_106 or (SEED_fig_6666666_304737_peg_1257 and SEED_fig_6666666_304737_peg_1258 and SEED_fig_6666666_304737_peg_1259 and SEED_fig_6666666_304737_peg_1260) | -
L-leucine reversible transport via proton symport (periplasm) | H+ [periplasm] + L-Leucine [periplasm] <=> H+ [cytosol] + L-Leucine [cytosol] | several | - | SEED_fig_6666666_304737_peg_4367 | -
L-lactate reversible transport via proton symport (periplasm) | H+ [periplasm] + L-Lactate [periplasm] <=> H+ [cytosol] + L-Lactate [cytosol] | several | - | SEED_fig_6666666_304737_peg_2633 or SEED_fig_6666666_304737_peg_3493 | -
Malate transport via proton symport (3 H) (periplasm) | 3 H+ [periplasm] + L-Malate [periplasm] => 3 H+ [cytosol] + L-Malate [cytosol] | several | - | SEED_fig_6666666_304737_peg_3328 | -
Maltose transport via ABC system (periplasm) | ATP [cytosol] + H2O [cytosol] + Maltose [periplasm] => ADP [cytosol] + H+ [cytosol] + Maltose [cytosol] + Phosphate [cytosol] | several | 3.6.3.19 | (SEED_fig_6666666_304737_peg_2965 and SEED_fig_6666666_304737_peg_2966) or (SEED_fig_6666666_304737_peg_2963 and SEED_fig_6666666_304737_peg_2964 and SEED_fig_6666666_304737_peg_2965 and SEED_fig_6666666_304737_peg_2966) | -
Maltohexaose transport via ABC system (periplasm) | ATP [cytosol] + H2O [cytosol] + Maltohexaose [periplasm] => ADP [cytosol] + H+ [cytosol] + Maltohexaose [cytosol] + Phosphate [cytosol] | several | - | (SEED_fig_6666666_304737_peg_2965 and SEED_fig_6666666_304737_peg_2966) or (SEED_fig_6666666_304737_peg_2963 and SEED_fig_6666666_304737_peg_2964 and SEED_fig_6666666_304737_peg_2965 and SEED_fig_6666666_304737_peg_2966) | -
Maltopentaose transport via ABC system (periplasm) | ATP [cytosol] + H2O [cytosol] + Maltopentaose [periplasm] => ADP [cytosol] + H+ [cytosol] + Maltopentaose [cytosol] + Phosphate [cytosol] | several | - | (SEED_fig_6666666_304737_peg_2965 and SEED_fig_6666666_304737_peg_2966) or (SEED_fig_6666666_304737_peg_2963 and SEED_fig_6666666_304737_peg_2964 and SEED_fig_6666666_304737_peg_2965 and SEED_fig_6666666_304737_peg_2966) | -
Maltose transport via PEP:Pyr PTS (periplasm) | Phosphoenolpyruvate [cytosol] + Maltose [periplasm] => Maltose 6'-phosphate [cytosol] + Pyruvate [cytosol] | several | - | (SEED_fig_6666666_304737_peg_1634 and SEED_fig_6666666_304737_peg_1636) or (SEED_fig_6666666_304737_peg_1634 and SEED_fig_6666666_304737_peg_1635 and SEED_fig_6666666_304737_peg_1636) | -
Maltotriose transport via ABC system (periplasm) | ATP [cytosol] + H2O [cytosol] + Maltotriose [periplasm] => ADP [cytosol] + H+ [cytosol] + Maltotriose [cytosol] + Phosphate [cytosol] | several | 3.6.3 | (SEED_fig_6666666_304737_peg_2965 and SEED_fig_6666666_304737_peg_2966) or (SEED_fig_6666666_304737_peg_2963 and SEED_fig_6666666_304737_peg_2964 and SEED_fig_6666666_304737_peg_2965 and SEED_fig_6666666_304737_peg_2966) | -
Maltotetraose transport via ABC system (periplasm) | ATP [cytosol] + H2O [cytosol] + Maltotetraose [periplasm] => ADP [cytosol] + H+ [cytosol] + Maltotetraose [cytosol] + Phosphate [cytosol] | several | 3.6.3 | (SEED_fig_6666666_304737_peg_2965 and SEED_fig_6666666_304737_peg_2966) or (SEED_fig_6666666_304737_peg_2963 and SEED_fig_6666666_304737_peg_2964 and SEED_fig_6666666_304737_peg_2965 and SEED_fig_6666666_304737_peg_2966) | -

Subsystem: Transport, Inner Membrane